One subsystem of Path2Models BMID000000141445, a genome-scale metabolic model of Rhodobacter sphaeroides (strain ATCC 17029 / ATH 2.4.9): 19 reactions and 38 genes.
The model assigns no subsystems; reactions are grouped by the KEGG pathway of their KEGG reaction, so a group may be only a fragment of its pathway. Arrows are two-way because the pipeline did not curate directions.

reaction | equation | compartment | EC | gene rule | PMID
(S)-3-Hydroxybutanoyl-CoA hydro-lyase | H2O + crotonoyl-CoA(4-) ⇌ (S)-3-hydroxybutanoyl-CoA(4-) | intracellular | 4.2.1.-, 4.2.1.116, 4.2.1.17, 4.2.1.55 | Rsph17029_0871 or Rsph17029_0009 or MetaCyc_GHC8_3583_MONOMER or MetaCyc_GHC8_3617_MONOMER or MetaCyc_GHC8_3618_MONOMER or MetaCyc_GHC8_3694_MONOMER or MetaCyc_GHC8_9_MONOMER or MetaCyc_GHC8_1313_MONOMER or MetaCyc_GHC8_1818_MONOMER or MetaCyc_GHC8_2612_MONOMER | -
(S)-3-Hydroxybutanoyl-CoA:NAD+ oxidoreductase | H(+) + NADH(2-) + acetoacetyl-CoA(4-) ⇌ (S)-3-hydroxybutanoyl-CoA(4-) + NAD(+) | intracellular | 1.1.1.157, 1.1.1.211, 1.1.1.35 | Rsph17029_0871 or Rsph17029_3178 or Rsph17029_0321 or Rsph17029_3650 | -
2-oxoadipate dehydrogenase complex | CoA + 2-oxoadipate(2-) + NAD(+) ⇌ NADH(2-) + CO(2) + glutaryl-CoA(5-) | intracellular | 1.2.1.52, 1.2.4.2, 1.8.1.4, 2.3.1.61 | Rsph17029_2625 | -
Glutaryl-CoA:(acceptor) 2,3-oxidoreductase (decarboxylating) | CO(2) + crotonoyl-CoA(4-) + a reduced electron-transfer flavoprotein ⇌ Electron-transferring flavoprotein + glutaryl-CoA(5-) | intracellular | 1.3.8.6, 1.3.99.7 | Rsph17029_2955 | -
L-tryptophan:oxygen 2-oxidoreductase (decarboxylating) | dioxygen + L-tryptophan zwitterion ⇌ CO(2) + H2O + indole-3-acetamide | intracellular | 1.13.12.3 | - | -
Indole-3-acetamide amidohydrolase | H2O + indole-3-acetamide ⇌ NH4(+) + indole-3-acetate | intracellular | 3.5.1.4 | Rsph17029_1064 or Rsph17029_3170 or MetaCyc_GHC8_3060_MONOMER or MetaCyc_GHC8_149_MONOMER or MetaCyc_GHC8_3215_MONOMER or MetaCyc_GHC8_1084_MONOMER | -
Indole-3-acetaldehyde:NAD+ oxidoreductase | H2O + indole-3-acetaldehyde + NAD(+) ⇌ 2 H(+) + NADH(2-) + indole-3-acetate | intracellular | 1.2.1.3 | Rsph17029_0157 or Rsph17029_2952 | -
3-Indoleacetonitrile aminohydrolase | H(+) + indole-3-acetonitrile + 2 H2O ⇌ H(+) + NH4(+) + indole-3-acetate | intracellular | 3.5.5.1 | Rsph17029_3044 or MetaCyc_GHC8_3089_MONOMER or MetaCyc_GHC8_3151_MONOMER or MetaCyc_GHC8_3444_MONOMER or MetaCyc_GHC8_2315_MONOMER or MetaCyc_GHC8_2898_MONOMER | -
5-Hydroxyindoleacetaldehyde:NAD+ oxidoreductase | 2 H(+) + NADH(2-) + (5-hydroxyindol-3-yl)acetate ⇌ (5-hydroxyindol-3-yl)acetaldehyde + H2O + NAD(+) | intracellular | 1.2.1.3 | Rsph17029_0157 or Rsph17029_2952 | -
5-hydroxyindoleacetaldehyde:oxygen oxidoreductase | H(+) + (5-hydroxyindol-3-yl)acetate + hydrogen peroxide ⇌ (5-hydroxyindol-3-yl)acetaldehyde + H2O + dioxygen | intracellular | 1.2.3.1 | Rsph17029_0157 or Rsph17029_2952 | -
R02670 | 2 H(+) + 2 hydrogen peroxide + 2 superoxide + Cinnavalininate ⇌ 2 3-hydroxyanthranilate + 4 dioxygen | intracellular | 1.11.1.21, 1.11.1.6 | Rsph17029_1040 or Rsph17029_1421 | -
3-Hydroxy-L-kynurenine hydrolase | H2O + 3-hydroxy-L-kynurenine zwitterion ⇌ H(+) + L-alanine zwitterion + 3-hydroxyanthranilate | intracellular | 3.7.1.3 | Rsph17029_1885 or MetaCyc_GHC8_1918_MONOMER | -
3-Hydroxyanthranilate:oxygen 3,4-oxidoreductase (decyclizing) | H(+) + cis,cis-2-amino-3-(3-oxoprop-1-enyl)but-2-enedioate ⇌ 3-hydroxyanthranilate + dioxygen | intracellular | 1.13.11.6 | - | -
L-Kynurenine,NADPH:oxygen oxidoreductase (3-hydroxylating) | H2O + NADP(+) + 3-hydroxy-L-kynurenine zwitterion ⇌ H(+) + L-kynurenine zwitterion + dioxygen + NADPH | intracellular | 1.14.13.9 | - | -
L-Kynurenine hydrolase | H2O + L-kynurenine zwitterion ⇌ H(+) + anthranilate + L-alanine zwitterion | intracellular | 3.7.1.3 | Rsph17029_1885 or MetaCyc_GHC8_1918_MONOMER | -
Formylkynurenine hydrolase | H(+) + N-formylanthranilate + L-alanine zwitterion ⇌ N-formyl-L-kynurenine zwitterion + H2O | intracellular | 3.7.1.3 | Rsph17029_1885 | -
Indole-3-acetamide hydro-lyase | indole-3-acetamide ⇌ indole-3-acetonitrile + H2O | intracellular | 4.2.1.84 | - | -
Acetyl-CoA:acetyl-CoA C-acetyltransferase | CoA + acetoacetyl-CoA(4-) ⇌ 2 acetyl-CoA(4-) | intracellular | 2.3.1.16, 2.3.1.9 | Rsph17029_0022 or Rsph17029_0872 or Rsph17029_2401 or Rsph17029_3179 or Rsph17029_3921 | -
R04293 | H2O + quinolinate(2-) ⇌ cis,cis-2-amino-3-(3-oxoprop-1-enyl)but-2-enedioate | intracellular | - | - | -

Subsystem: Tryptophan metabolism